Valine, leucine and isoleucine degradation in Gardnerella vaginalis
Subsystem of 2702.93 (emmamglass/Gardnerella_Pangenome), a genome-scale metabolic model of Gardnerella vaginalis. It holds 4 reactions and 3 genes.
The model file names no subsystems; reactions are grouped by the subsystem or pathway that their identifiers have in BiGG, VMH, KEGG or MetaCyc, so a group may be only a fragment of its pathway.
Identifiers like blo:BL0852 are KEGG genes, often of other species, which seem to stand in for this genome's matching genes.

1. Valine Transaminase, EC 2.6.1.42, 2.6.1.6
   2-Oxoglutarate + L-Valine ⇌ 3-Methyl-2-oxobutanoate + L-Glutamate  (cytosol)
   Genes: blo:BL0852

2. Isoleucine Transaminase, EC 2.6.1.42
   L-Isoleucine + 2-Oxoglutarate ⇌ 3MOP + L-Glutamate  (cytosol)
   Genes: blo:BL0852

3. BRANCHED-CHAINAMINOTRANSFERLEU-RXN, EC 2.6.1.42, 2.6.1.6, 2.6.1.67
   L-Leucine + 2-Oxoglutarate ⇌ 4MOP + L-Glutamate  (cytosol)
   Genes: blo:BL0852

4. Propionyl-Coa Carboxylase, EC 6.4.1.3
   ATP + Propionyl-CoA + H2CO3 → D-methylmalonyl-CoA + ADP + Phosphate + H+  (cytosol)
   Genes: bado:BBMN23_0282 or sij:SCIP_0275

Genes: blo:BL0852, bado:BBMN23_0282, sij:SCIP_0275